One subsystem of Lactobacillus plantarum strain 19.1 (Tjmoutinho/Lactobacillus), a genome-scale metabolic model of Lactiplantibacillus plantarum: 8 reactions and 10 genes.
The model file names no subsystems; reactions are grouped by the subsystem or pathway that their identifiers have in BiGG, VMH, KEGG or MetaCyc, so a group may be only a fragment of its pathway.

- Glucose-1-phosphate + TTP <=> PPi + dTDPglucose in the cytosol. dTTP:alpha-D-glucose-1-phosphate thymidylyltransferase (EC 2.7.7.24), encoded by 1590_._201_._peg_._202 or 1590_._201_._peg_._219.
- dTDPglucose => H2O + dTDP-4-oxo-6-deoxy-D-glucose in the cytosol. dTDPglucose 4,6-hydro-lyase (EC 4.2.1.46), encoded by 1590_._201_._peg_._217.
- dTDP-4-oxo-6-deoxy-D-glucose <=> dTDP-4-oxo-L-rhamnose in the cytosol. dTDP-4-dehydro-6-deoxy-D-glucose 3,5-epimerase (EC 5.1.3.13), encoded by 1590_._201_._peg_._218.
- NADP + dTDP-rhamnose <=> NADPH + H+ + dTDP-4-oxo-L-rhamnose in the cytosol. dTDP-6-deoxy-L-mannose:NADP+ 4-oxidoreductase (EC 1.1.1.133), encoded by 1590_._201_._peg_._216 or 1590_._201_._peg_._216.
- H2O + Inositol 3-phosphate => Phosphate + L-Inositol in the cytosol. 1D-myo-Inositol 3-phosphate phosphohydrolase (EC 3.1.3.25), encoded by 1590_._201_._peg_._3475.
- NAD + L-Inositol <=> NADH + H+ + 2-Inosose in the cytosol. myo-Inositol:NAD+ 2-oxidoreductase (EC 1.1.1.18), encoded by 1590_._201_._peg_._548.
- ATP + Streptomycin <=> ADP + Streptomycin 6-phosphate in the cytosol. ATP:streptomycin 6-phosphotransferase (EC 2.7.1.72), encoded by 1590_._201_._peg_._2292 or 1590_._201_._peg_._2713.
- ATP + D-Glucose <=> ADP + H+ + D-glucose-6-phosphate in the cytosol. ATP:D-glucose 6-phosphotransferase (EC 2.7.1.1, 2.7.1.2), encoded by 1590_._201_._peg_._2919.

Genes: 1590_._201_._peg_._218, 1590_._201_._peg_._217, 1590_._201_._peg_._548, 1590_._201_._peg_._202, 1590_._201_._peg_._219, 1590_._201_._peg_._3475, 1590_._201_._peg_._2292, 1590_._201_._peg_._2713, 1590_._201_._peg_._2919, 1590_._201_._peg_._216

Subsystem: Streptomycin biosynthesis